Biosynthesis of unsaturated fatty acids - Francisella philomiragia subsp. philomiragia ATCC 25015 O#319L
KEGG pathway fpt01040
Organism: Francisella philomiragia subsp. philomiragia ATCC 25015 O#319L (Prokaryotes > Bacteria > other Gammaproteobacteria > Francisella)
The steps and any description are KEGG's general ones. This genome's genes are matched to them by orthology.
Class: Metabolism > Lipid metabolism

Reactions:
* Stearoyl-CoA => Oleoyl-CoA. Stearoyl-CoA + 2 Ferrocytochrome b5 + Oxygen + 2 H+ <=> Oleoyl-CoA + 2 Ferricytochrome b5 + 2 H2O (R02222, EC 1.14.19.1). Catalysed by stearoyl-CoA desaturase (Delta-9 desaturase): BZ13_790, BZ13_980.
* Palmitoyl-CoA => Palmitoleoyl-CoA. Palmitoyl-CoA + 2 Ferrocytochrome b5 + Oxygen + 2 H+ <=> Palmitoleoyl-CoA + 2 Ferricytochrome b5 + 2 H2O (R12173, EC 1.14.19.1). Catalysed by stearoyl-CoA desaturase (Delta-9 desaturase): BZ13_790, BZ13_980.
